One subsystem of reduced_model_S2 (LewisLabUCSD/iCHO3K), a genome-scale metabolic model of an organism or community that the file does not name: 942 reactions and 207 genes (part 2 of 6).

156. Transport of Galactitol
   galactitol [cytosol] ⇌ galactitol [extracellular space]

157. glucosamine transport (uniport)
   d-glucosamine [extracellular space] ⇌ d-glucosamine [cytosol]
   Genes: Slc2a1 or Slc2a2 or Slc2a4

158. glucose transport (uniport), cytosolic
   d-glucose [extracellular space] → d-glucose [cytosol]
   Genes: Slc2a1 or Slc2a2 or LOC100770570 or Slc2a4 or Slc2a6 or LOC100773299 or Slc2a8 or Slc2a9 or Slc2a10 or Slc2a12

159. glucose transport in via proton symport, cytosolic
   proton [extracellular space] + d-glucose [extracellular space] ⇌ proton [cytosol] + d-glucose [cytosol]
   Genes: LOC100750542

160. Betaine transport (sodium symport) (1:1)
   sodium [extracellular space] + glycine betaine [extracellular space] ⇌ glycine betaine [cytosol] + sodium [cytosol]
   Genes: LOC100755796

161. L-glycerate export
   (s)-glycerate [cytosol] → (s)-glycerate [extracellular space]

162. guanosine facilated transport in cytosol
   guanosine [extracellular space] ⇌ guanosine [cytosol]
   Genes: Slc29a2 or LOC100754792

163. Guanine transport
   guanine [extracellular space] ⇌ guanine [cytosol]
   Genes: Slc29a2 or LOC100754792

164. H2O transport via diffusion
   h2o [extracellular space] ⇌ h2o [cytosol]
   Genes: LOC100752599 or Aqp4 or Aqp10 or Aqp11 or Aqp9 or Aqp1 or Aqp7 or Aqp3 or Aqp8 or Aqp5 or Aqp2 or Aqp6 or Mip

165. xenobiotic transport
   umbelliferone; 7-hydroxy-2h-1-benzopyran-2-one [extracellular space] ⇌ umbelliferone; 7-hydroxy-2h-1-benzopyran-2-one [cytosol]

166. HMR 0261
   atp c10h12n5o13p3 [cytosol] + h2o [cytosol] + vaccenic acid [cytosol] → proton [cytosol] + phosphate [cytosol] + adp c10h12n5o10p2 [cytosol] + vaccenic acid [extracellular space]
   Genes: Abca1

167. HMR 0317
   atp c10h12n5o13p3 [cytosol] + h2o [cytosol] + behenate, docosanoate [cytosol] → proton [cytosol] + phosphate [cytosol] + adp c10h12n5o10p2 [cytosol] + behenate, docosanoate [extracellular space]
   Genes: Abca1

168. HMR 0415
   atp c10h12n5o13p3 [cytosol] + h2o [cytosol] + adrenic acid [cytosol] → proton [cytosol] + phosphate [cytosol] + adp c10h12n5o10p2 [cytosol] + adrenic acid [extracellular space]
   Genes: Abca1

169. HMR 0770
   d-glucosyl-n-acylsphingosine [cytosol] ⇌ d-glucosyl-n-acylsphingosine [extracellular space]
   Genes: Gltp

170. HMR 6364
   2 sodium [extracellular space] + deoxycytidine [extracellular space] → 2 sodium [cytosol] + deoxycytidine [cytosol]
   Genes: LOC100758335

171. HMR 9191
   d-serine [extracellular space] → d-serine [cytosol]
   Genes: Slc7a10 or Slc3a2

172. heparan sulfate transport, golgi to extracellular
   heparan sulfate proteoglycan [Golgi apparatus] → heparan sulfate proteoglycan [extracellular space]

173. Hypoxanthine transport
   hypoxanthine [extracellular space] ⇌ hypoxanthine [cytosol]
   Genes: Slc29a2 or LOC100754792

174. L-iduronate transport, extracellular
   l-iduronate [extracellular space] ⇌ l-iduronate [cytosol]

175. Transport of Indole-3-Acetate
   indole 3 acetate c10h8no2 [cytosol] ⇌ indole 3 acetate c10h8no2 [extracellular space]

176. Inosine transport (diffusion)
   inosine [extracellular space] ⇌ inosine [cytosol]
   Genes: Slc29a2 or LOC100754792

177. keratan sulfate II (core2) transport, golgi to extracellular
   keratan sulfate ii (core 2-linked) [Golgi apparatus] → keratan sulfate ii (core 2-linked) [extracellular space]

178. keratan sulfate II (core4) transport, golgi to extracellular
   keratan sulfate ii (core 4-linked) [Golgi apparatus] → keratan sulfate ii (core 4-linked) [extracellular space]

179. lactose transport from Golgi to extracellular (via vesicle)
   lactose c12h22o11 [Golgi apparatus] → lactose c12h22o11 [extracellular space]

180. leukotriene B4 transport
   atp c10h12n5o13p3 [cytosol] + h2o [cytosol] + leukotriene b4(1-) [extracellular space] ⇌ proton [cytosol] + phosphate [cytosol] + adp c10h12n5o10p2 [cytosol] + 5,12-dihydroxy-6,8,10,14-eicosatetraenoic acid [cytosol]
   Genes: Abcc4

181. xenobiotic transport
   limnen c [extracellular space] ⇌ limnen c [cytosol]

182. Transport of L-Kynurenine
   l-kynurenine [extracellular space] ⇌ l-kynurenine [cytosol]
   Genes: Slc43a1 or Slc43a2

183. lysophosphatidylcholine transport
   lysophosphatidylcholine [extracellular space] ⇌ lysophosphatidylcholine [cytosol]
   Genes: Mfsd2a or Mfsd2b

184. mannose transport (uniport)
   d-mannose [extracellular space] ⇌ d-mannose [cytosol]
   Genes: Slc2a1 or Slc2a2 or LOC100770570

185. Na+ / iodide cotransport
   2 sodium [extracellular space] + iodide [extracellular space] ⇌ iodide [cytosol] + 2 sodium [cytosol]
   Genes: Slc5a5

186. xenobiotic transport
   naphthalene [extracellular space] ⇌ naphthalene [cytosol]
   Genes: Abcb1

187. oagd3 hs transport
   9-o-acetylated gd3 [cytosol] ⇌ 9-o-acetylated gd3 [extracellular space]

188. oagt3 hs transport
   9-o-acetylated gt3 [cytosol] ⇌ 9-o-acetylated gt3 [extracellular space]

189. xenobiotic transport
   naphthalene epoxide [extracellular space] ⇌ naphthalene epoxide [cytosol]
   Genes: Abcb1

190. Transport of 1-Alkyl 2-Acteylglycerol 3-Phosphocholine
   atp c10h12n5o13p3 [cytosol] + h2o [cytosol] + 1-alkyl 2-acteylglycerol 3-phosphocholine [cytosol] → proton [cytosol] + phosphate [cytosol] + adp c10h12n5o10p2 [cytosol] + 1-alkyl 2-acteylglycerol 3-phosphocholine [extracellular space]
   Genes: Abcb4 or Abca1 or Atp8b1 or Atp8b2 or Atp10a

191. phosphatidylcholine transporter
   atp c10h12n5o13p3 [cytosol] + h2o [cytosol] + phosphatidylcholine [cytosol] → proton [cytosol] + phosphate [cytosol] + adp c10h12n5o10p2 [cytosol] + phosphatidylcholine [extracellular space]
   Genes: Abcb4

192. xenobiotic transport
   perillyl alcohol [extracellular space] ⇌ perillyl alcohol [cytosol]
   Genes: Abcb1

193. Phosphatidylglycerol Transport by ABCa3
   atp c10h12n5o13p3 [cytosol] + h2o [cytosol] + phosphatidylglycerol(1-) [cytosol] → proton [cytosol] + phosphate [cytosol] + adp c10h12n5o10p2 [cytosol] + phosphatidylglycerol(1-) [extracellular space]
   Genes: Abca3

194. Secretion of Phenylacetylglycine
   phenylacetylglycine [cytosol] → phenylacetylglycine [extracellular space]
   Genes: Slc16a5

195. Transport of Phenylpyruvate via Proton Symport
   proton [extracellular space] + keto-phenylpyruvate [extracellular space] ⇌ proton [cytosol] + phenylpyruvate [cytosol]
   Genes: Slc16a1 or Slc16a7 or Slc16a3

196. fatty acid transport via diffusion
   phytanic acid [extracellular space] ⇌ phytanic acid [cytosol]

197. phosphate transport in/out via Na+ symporter
   1.5 sodium [extracellular space] + phosphate [extracellular space] ⇌ phosphate [cytosol] + 1.5 sodium [cytosol]
   Genes: Slc20a1 or Slc20a2

198. phosphate transport in/out via two Na+ symporter
   2 sodium [extracellular space] + phosphate [extracellular space] ⇌ phosphate [cytosol] + 2 sodium [cytosol]
   Genes: Slc34a3 or Slc20a2 or Slc20a1

199. Transport of Pregnenolone Sulfate, Extracellular
   atp c10h12n5o13p3 [cytosol] + h2o [cytosol] + pregnenolone sulfate [cytosol] → proton [cytosol] + phosphate [cytosol] + adp c10h12n5o10p2 [cytosol] + pregnenolone sulfate [extracellular space]
   Genes: Abcb1

200. Transport of Pregnenolone, Extracellular
   atp c10h12n5o13p3 [cytosol] + h2o [cytosol] + pregnenolone [cytosol] → proton [cytosol] + phosphate [cytosol] + adp c10h12n5o10p2 [cytosol] + pregnenolone [extracellular space]
   Genes: Abcb1

201. pyruvate reversible transport via proton symport
   proton [extracellular space] + pyruvate [extracellular space] ⇌ proton [cytosol] + pyruvate [cytosol]
   Genes: Slc16a3 or Slc16a7 or Slc16a1

202. Acetoacetate/Pyruvate extracellular transport
   acetoacetate [cytosol] + pyruvate [extracellular space] ⇌ pyruvate [cytosol] + acetoacetate [extracellular space]
   Genes: Slc16a1

203. acetoacetate transport via proton symport
   proton [extracellular space] + acetoacetate [extracellular space] ⇌ proton [cytosol] + acetoacetate [cytosol]
   Genes: Slc16a1 or Slc16a7 or Slc16a8 or Slc16a3 or Slc16a14

204. Acetoacetate/Acetate extracellular transport
   acetoacetate [cytosol] + acetate [extracellular space] ⇌ acetate [cytosol] + acetoacetate [extracellular space]
   Genes: Slc16a1

205. acetate reversible transport via proton symport
   proton [extracellular space] + acetate [extracellular space] ⇌ proton [cytosol] + acetate [cytosol]
   Genes: Slc16a1 or Slc16a7 or Slc16a8 or Slc16a3 or Slc16a14

206. 2-Hydroxybutyrate/Acetate extracellular transport
   2 hydroxybutyrate c4h7o3 [cytosol] + acetate [extracellular space] ⇌ acetate [cytosol] + 2 hydroxybutyrate c4h7o3 [extracellular space]
   Genes: Slc16a1

207. 2-hydroxybutyrate cotransport with proton
   proton [extracellular space] + 2 hydroxybutyrate c4h7o3 [extracellular space] ⇌ proton [cytosol] + 2 hydroxybutyrate c4h7o3 [cytosol]
   Genes: Slc16a7 or Slc16a1 or Slc16a3 or Slc16a8

208. 2-Hydroxybutyrate/Acetoacetate extracellular transport
   acetoacetate [cytosol] + 2 hydroxybutyrate c4h7o3 [extracellular space] ⇌ 2 hydroxybutyrate c4h7o3 [cytosol] + acetoacetate [extracellular space]
   Genes: Slc16a1

209. 2-Hydroxybutyrate/pyruvate extracellular transport
   2 hydroxybutyrate c4h7o3 [cytosol] + pyruvate [extracellular space] ⇌ pyruvate [cytosol] + 2 hydroxybutyrate c4h7o3 [extracellular space]
   Genes: Slc16a1

210. 2-Hydroxybutyrate/Formate extracellular transport
   2 hydroxybutyrate c4h7o3 [cytosol] + formate [extracellular space] ⇌ formate [cytosol] + 2 hydroxybutyrate c4h7o3 [extracellular space]
   Genes: Slc16a1

211. 2-Hydroxybutyrate/Propionate extracellular transport
   2 hydroxybutyrate c4h7o3 [cytosol] + propionate (n-c3:0) [extracellular space] ⇌ 2 hydroxybutyrate c4h7o3 [extracellular space] + propionate (n-c3:0) [cytosol]
   Genes: Slc16a1

212. 2-Hydroxybutyrate/Lactate extracellular transport
   (s)-lactate [extracellular space] + 2 hydroxybutyrate c4h7o3 [cytosol] ⇌ (s)-lactate [cytosol] + 2 hydroxybutyrate c4h7o3 [extracellular space]
   Genes: Slc16a1

213. 2-Hydroxybutyrate/Butyrate extracellular transport
   2 hydroxybutyrate c4h7o3 [cytosol] + butyrate (n-c4:0) [extracellular space] ⇌ 2 hydroxybutyrate c4h7o3 [extracellular space] + butyrate (n-c4:0) [cytosol]
   Genes: Slc16a1

214. 2-Hydroxybutyrate/retinoate extracellular transport
   2 hydroxybutyrate c4h7o3 [cytosol] + retinoate [extracellular space] ⇌ 2 hydroxybutyrate c4h7o3 [extracellular space] + retinoate [cytosol]
   Genes: Slc16a1

215. 2-oxoglutarate/2-hydroxybutyrate extracellular transport
   2 hydroxybutyrate c4h7o3 [cytosol] + 2-oxoglutarate [extracellular space] ⇌ 2-oxoglutarate [cytosol] + 2 hydroxybutyrate c4h7o3 [extracellular space]
   Genes: Slc16a1

216. 3-hydroxybutyrate/2-hydroxybutyrate extracellular transport
   2 hydroxybutyrate c4h7o3 [cytosol] + (r)-3-hydroxybutanoate [extracellular space] ⇌ 2 hydroxybutyrate c4h7o3 [extracellular space] + (r)-3-hydroxybutanoate [cytosol]
   Genes: Slc16a1

217. (R)-3-Hydroxybutanoate transport via H+ symport
   proton [extracellular space] + (r)-3-hydroxybutanoate [extracellular space] ⇌ proton [cytosol] + (r)-3-hydroxybutanoate [cytosol]

218. Major Facilitator(MFS) TCDB:2.A.1.13.1
   (r)-3-hydroxybutanoate [cytosol] + pyruvate [extracellular space] ⇌ pyruvate [cytosol] + (r)-3-hydroxybutanoate [extracellular space]
   Genes: Slc16a1

219. 2-oxoglutarate/3-hydroxybutyrate extracellular transport
   2-oxoglutarate [extracellular space] + (r)-3-hydroxybutanoate [cytosol] ⇌ 2-oxoglutarate [cytosol] + (r)-3-hydroxybutanoate [extracellular space]
   Genes: Slc16a1

220. Transport of Glutarate, Extracellular, Antiport
   2-oxoglutarate [extracellular space] + glutarate [cytosol] ⇌ 2-oxoglutarate [cytosol] + glutarate [extracellular space]
   Genes: Slc22a8

221. Transport of Homovanillate by Oat3
   homovanillate [cytosol] + 2-oxoglutarate [extracellular space] ⇌ 2-oxoglutarate [cytosol] + homovanillate [extracellular space]
   Genes: Slc22a8

222. Major Facilitator(MFS) TCDB:2.A.1.13.1
   2-oxoglutarate [cytosol] + pyruvate [extracellular space] ⇌ pyruvate [cytosol] + 2-oxoglutarate [extracellular space]
   Genes: Slc16a1

223. Oxoglutarate active transport
   sodium [extracellular space] + 2-oxoglutarate [extracellular space] → 2-oxoglutarate [cytosol] + sodium [cytosol]
   Genes: Slc25a19 or Slc25a21

224. 2-oxoglutarate/Acetate extracellular transport
   acetate [cytosol] + 2-oxoglutarate [extracellular space] ⇌ 2-oxoglutarate [cytosol] + acetate [extracellular space]
   Genes: Slc16a1

225. Major Facilitator(MFS) TCDB:2.A.1.13.1
   acetate [cytosol] + pyruvate [extracellular space] ⇌ pyruvate [cytosol] + acetate [extracellular space]
   Genes: Slc16a1

226. Acetate/formate extracellular transport
   formate [cytosol] + acetate [extracellular space] ⇌ acetate [cytosol] + formate [extracellular space]
   Genes: Slc16a1

227. Acetate/Propionate extracellular transport
   acetate [extracellular space] + propionate (n-c3:0) [cytosol] ⇌ acetate [cytosol] + propionate (n-c3:0) [extracellular space]
   Genes: Slc16a1

228. Acetate/Lactate extracellular transport
   (s)-lactate [cytosol] + acetate [extracellular space] ⇌ acetate [cytosol] + (s)-lactate [extracellular space]
   Genes: Slc16a1

229. Acetate/Butyrate extracellular transport
   acetate [extracellular space] + butyrate (n-c4:0) [cytosol] ⇌ acetate [cytosol] + butyrate (n-c4:0) [extracellular space]
   Genes: Slc16a1

230. Acetate/retinoate extracellular transport
   acetate [extracellular space] + retinoate [cytosol] ⇌ acetate [cytosol] + retinoate [extracellular space]
   Genes: Slc16a1

231. Acetate/3-hydroxybutyrate extracellular transport
   acetate [extracellular space] + (r)-3-hydroxybutanoate [cytosol] ⇌ acetate [cytosol] + (r)-3-hydroxybutanoate [extracellular space]
   Genes: Slc16a1

232. Formate/3-hydroxybutyrate extracellular transport
   (r)-3-hydroxybutanoate [cytosol] + formate [extracellular space] ⇌ formate [cytosol] + (r)-3-hydroxybutanoate [extracellular space]
   Genes: Slc16a1

233. Major Facilitator(MFS) TCDB:2.A.1.13.1
   (r)-3-hydroxybutanoate [cytosol] + propionate (n-c3:0) [extracellular space] ⇌ (r)-3-hydroxybutanoate [extracellular space] + propionate (n-c3:0) [cytosol]
   Genes: Slc16a1

234. 3-hydroxybutyrate/Acetoacetate extracellular transport
   acetoacetate [extracellular space] + (r)-3-hydroxybutanoate [cytosol] ⇌ acetoacetate [cytosol] + (r)-3-hydroxybutanoate [extracellular space]
   Genes: Slc16a1

235. Acetoacetate/formate extracellular transport
   acetoacetate [cytosol] + formate [extracellular space] ⇌ formate [cytosol] + acetoacetate [extracellular space]
   Genes: Slc16a1

236. Acetoacetate/Pyruvate extracellular transport
   acetoacetate [cytosol] + propionate (n-c3:0) [extracellular space] ⇌ acetoacetate [extracellular space] + propionate (n-c3:0) [cytosol]
   Genes: Slc16a1

237. Acetoacetate/lactate extracellular transport
   acetoacetate [cytosol] + (s)-lactate [extracellular space] ⇌ (s)-lactate [cytosol] + acetoacetate [extracellular space]
   Genes: Slc16a1

238. Acetoacetate/retinoate extracellular transport
   acetoacetate [cytosol] + retinoate [extracellular space] ⇌ acetoacetate [extracellular space] + retinoate [cytosol]
   Genes: Slc16a1

239. 2-oxoglutarate/Acetoacetate extracellular transport
   acetoacetate [cytosol] + 2-oxoglutarate [extracellular space] ⇌ 2-oxoglutarate [cytosol] + acetoacetate [extracellular space]
   Genes: Slc16a1

240. Butyrate/Acetoacetate extracellular transport
   acetoacetate [extracellular space] + butyrate (n-c4:0) [cytosol] ⇌ acetoacetate [cytosol] + butyrate (n-c4:0) [extracellular space]
   Genes: Slc16a1

241. Butyrate transport via proton symport, reversible
   proton [extracellular space] + butyrate (n-c4:0) [extracellular space] ⇌ proton [cytosol] + butyrate (n-c4:0) [cytosol]
   Genes: Slc16a1

242. HMR_0155
   butyrate (n-c4:0) [extracellular space] ⇌ butyrate (n-c4:0) [cytosol]
   Genes: Slc27a6 or Fabp3 or Slc27a1 or Cd36 or Slc27a3 or LOC100754451 or Fabp1 or Fabp7 or Fabp5 or Slc27a4 or Fabp6 or Fabp4 or Fabp12 or Fabp9

243. Major Facilitator(MFS) TCDB:2.A.1.13.1
   butyrate (n-c4:0) [cytosol] + pyruvate [extracellular space] ⇌ pyruvate [cytosol] + butyrate (n-c4:0) [extracellular space]
   Genes: Slc16a1

244. 2-oxoglutarate/Butyrate extracellular transport
   2-oxoglutarate [extracellular space] + butyrate (n-c4:0) [cytosol] ⇌ 2-oxoglutarate [cytosol] + butyrate (n-c4:0) [extracellular space]
   Genes: Slc16a1

245. 2-oxoglutarate/Formate extracellular transport
   formate [cytosol] + 2-oxoglutarate [extracellular space] ⇌ 2-oxoglutarate [cytosol] + formate [extracellular space]
   Genes: Slc16a1

246. 2-oxoglutarate/Propionate extracellular transport
   2-oxoglutarate [extracellular space] + propionate (n-c3:0) [cytosol] ⇌ 2-oxoglutarate [cytosol] + propionate (n-c3:0) [extracellular space]
   Genes: Slc16a1

247. 2-oxoglutarate/Lactate extracellular transport
   (s)-lactate [cytosol] + 2-oxoglutarate [extracellular space] ⇌ 2-oxoglutarate [cytosol] + (s)-lactate [extracellular space]
   Genes: Slc16a1

248. 2-oxoglutarate/retinoate extracellular transport
   2-oxoglutarate [extracellular space] + retinoate [cytosol] ⇌ 2-oxoglutarate [cytosol] + retinoate [extracellular space]
   Genes: Slc16a1

249. Major Facilitator(MFS) TCDB:2.A.1.13.1
   retinoate [cytosol] + pyruvate [extracellular space] ⇌ pyruvate [cytosol] + retinoate [extracellular space]
   Genes: Slc16a1

250. Major Facilitator (Mfs) Tcdb:2.A.1.13.1
   formate [cytosol] + pyruvate [extracellular space] ⇌ pyruvate [cytosol] + formate [extracellular space]
   Genes: Slc16a1

251. Formate/Propionate extracellular transport
   formate [extracellular space] + propionate (n-c3:0) [cytosol] ⇌ formate [cytosol] + propionate (n-c3:0) [extracellular space]
   Genes: Slc16a1

252. Formate/Lactate extracellular transport
   (s)-lactate [cytosol] + formate [extracellular space] ⇌ formate [cytosol] + (s)-lactate [extracellular space]
   Genes: Slc16a1

253. Formate/Butyrate extracellular transport
   butyrate (n-c4:0) [cytosol] + formate [extracellular space] ⇌ formate [cytosol] + butyrate (n-c4:0) [extracellular space]
   Genes: Slc16a1

254. Major Facilitator(MFS) TCDB:2.A.1.13.1
   butyrate (n-c4:0) [cytosol] + propionate (n-c3:0) [extracellular space] ⇌ butyrate (n-c4:0) [extracellular space] + propionate (n-c3:0) [cytosol]
   Genes: Slc16a1

255. Butyrate/Acetoacetate extracellular transport
   (s)-lactate [extracellular space] + butyrate (n-c4:0) [cytosol] ⇌ (s)-lactate [cytosol] + butyrate (n-c4:0) [extracellular space]
   Genes: Slc16a1

256. Butyrate/retinoate extracellular transport
   butyrate (n-c4:0) [extracellular space] + retinoate [cytosol] ⇌ butyrate (n-c4:0) [cytosol] + retinoate [extracellular space]
   Genes: Slc16a1

257. Butyrate/3-hydroxybutyrate extracellular transport
   (r)-3-hydroxybutanoate [cytosol] + butyrate (n-c4:0) [extracellular space] ⇌ (r)-3-hydroxybutanoate [extracellular space] + butyrate (n-c4:0) [cytosol]
   Genes: Slc16a1

258. 3-hydroxybutyrate/lactate extracellular transport
   (s)-lactate [extracellular space] + (r)-3-hydroxybutanoate [cytosol] ⇌ (s)-lactate [cytosol] + (r)-3-hydroxybutanoate [extracellular space]
   Genes: Slc16a1

259. 3-hydroxybutyrate/retinoate extracellular transport
   (r)-3-hydroxybutanoate [cytosol] + retinoate [extracellular space] ⇌ (r)-3-hydroxybutanoate [extracellular space] + retinoate [cytosol]
   Genes: Slc16a1

260. Formate/retinoate extracellular transport
   formate [extracellular space] + retinoate [cytosol] ⇌ formate [cytosol] + retinoate [extracellular space]
   Genes: Slc16a1

261. Major Facilitator(MFS) TCDB:2.A.1.13.1
   retinoate [cytosol] + propionate (n-c3:0) [extracellular space] ⇌ propionate (n-c3:0) [cytosol] + retinoate [extracellular space]
   Genes: Slc16a1

262. Propionate Transport by Smct1
   sodium [extracellular space] + propionate (n-c3:0) [extracellular space] ⇌ sodium [cytosol] + propionate (n-c3:0) [cytosol]
   Genes: Slc5a8

263. Major Facilitator(MFS) TCDB:2.A.1.13.1
   propionate (n-c3:0) [cytosol] + pyruvate [extracellular space] ⇌ pyruvate [cytosol] + propionate (n-c3:0) [extracellular space]
   Genes: Slc16a1

264. Major Facilitator(MFS) TCDB:2.A.1.13.1
   (s)-lactate [cytosol] + propionate (n-c3:0) [extracellular space] ⇌ (s)-lactate [extracellular space] + propionate (n-c3:0) [cytosol]
   Genes: Slc16a1

265. L-lactate reversible transport via proton symport
   proton [extracellular space] + (s)-lactate [extracellular space] ⇌ proton [cytosol] + (s)-lactate [cytosol]
   Genes: Slc16a7 or Slc16a8 or Slc16a1 or Slc16a3 or Bsg

266. L-lactate reversible transport via sodium symport
   sodium [extracellular space] + (s)-lactate [extracellular space] ⇌ (s)-lactate [cytosol] + sodium [cytosol]
   Genes: Slc5a8

267. Major Facilitator(MFS) TCDB:2.A.1.13.1
   (s)-lactate [cytosol] + pyruvate [extracellular space] ⇌ pyruvate [cytosol] + (s)-lactate [extracellular space]
   Genes: Slc16a1

268. Lactate/retinoate extracellular transport
   (s)-lactate [extracellular space] + retinoate [cytosol] ⇌ (s)-lactate [cytosol] + retinoate [extracellular space]
   Genes: Slc16a1

269. Organic anion transporter 5 Utilized transport
   prostaglandin a2 [extracellular space] ⇌ prostaglandin a2 [cytosol]
   Genes: LOC100758921

270. Organic anion transporter 5 Utilized transport
   prostaglandin-b1 [extracellular space] ⇌ prostaglandin-b1 [cytosol]
   Genes: LOC100758921

271. Organic anion transporter 5 Utilized transport
   prostaglandin e3 [extracellular space] ⇌ prostaglandin e3 [cytosol]
   Genes: LOC100758921

272. ribose transport via diffusion
   d-ribose [extracellular space] ⇌ d-ribose [cytosol]

273. Export Mediated by ATP Binding Cassette (ABC) Transporters
   atp c10h12n5o13p3 [cytosol] + h2o [cytosol] + sphingosine 1-phosphate [cytosol] → proton [cytosol] + phosphate [cytosol] + adp c10h12n5o10p2 [cytosol] + sphingosine 1-phosphate [extracellular space]
   Genes: Abcc1 or Abca1

274. sphingosine-1-phosphate transport
   sphingosine 1-phosphate [cytosol] ⇌ sphingosine 1-phosphate [extracellular space]
   Genes: Spns1 or Spns2 or Spns3

275. SameRxns050
   hypothiocyanite [cytosol] ⇌ hypothiocyanite [extracellular space]

276. SameRxns069
   hypochlorous acid [cytosol] ⇌ hypochlorous acid [extracellular space]

277. SameRxns117
   alloxan [cytosol] ⇌ alloxan [extracellular space]

278. SameRxns139
   spermidine dialdehyde [cytosol] ⇌ spermidine dialdehyde [extracellular space]

279. transport of taurine into the intestinal cells by beta transport system
   taurine c2h7no3s [extracellular space] + 2 sodium [extracellular space] + chloride [extracellular space] → 2 sodium [cytosol] + chloride [cytosol] + taurine c2h7no3s [cytosol]
   Genes: Slc6a6

280. taurine transport (sodium symport) (2:1)
   taurine c2h7no3s [extracellular space] + 2 sodium [extracellular space] ⇌ 2 sodium [cytosol] + taurine c2h7no3s [cytosol]
   Genes: Slc6a6

281. Transport of 7Z, 10Z-Hexadecadienoic Acid into Extracellular Space
   atp c10h12n5o13p3 [cytosol] + h2o [cytosol] + 7z,10z-hexadecadienoic acid [cytosol] → proton [cytosol] + phosphate [cytosol] + adp c10h12n5o10p2 [cytosol] + 7z,10z-hexadecadienoic acid [extracellular space]

282. thymidine transport in via sodium symport
   sodium [extracellular space] + thymidine c10h14n2o5 [extracellular space] → sodium [cytosol] + thymidine c10h14n2o5 [cytosol]
   Genes: LOC100751684 or Slc28a2 or LOC100758335

283. thymd transport
   thymidine c10h14n2o5 [extracellular space] ⇌ thymidine c10h14n2o5 [cytosol]
   Genes: Slc29a2 or LOC100754792

284. thymine reversible transport via facilated diffusion
   thymine c5h6n2o2 [extracellular space] ⇌ thymine c5h6n2o2 [cytosol]
   Genes: Slc29a2 or LOC100754792

285. xenobiotic transport
   tolbutamide c [extracellular space] ⇌ tolbutamide c [cytosol]
   Genes: Abcb1

286. uracil transport via facilated diffusion
   uracil [extracellular space] ⇌ uracil [cytosol]
   Genes: Slc29a2 or LOC100754792

287. Urea transport via facilitate diffusion
   urea ch4n2o [extracellular space] ⇌ urea ch4n2o [cytosol]
   Genes: LOC100773795 or LOC100774089 or Slc5a5 or Slc5a1 or Aqp8 or Aqp9 or Aqp10 or Aqp7 or Aqp3 or LOC113833667

288. uridine facilated transport in cytosol
   uridine [extracellular space] ⇌ uridine [cytosol]
   Genes: Slc29a2 or LOC100754792

289. Vitamin D3 uptake
   calciol; (+)-vitamin d3 [extracellular space] → calciol; (+)-vitamin d3 [cytosol]
   Genes: Got2 or Cd36

290. xenobiotic transport
   omega hydroxy dodecanoate (n-c12:0) [extracellular space] ⇌ omega hydroxy dodecanoate (n-c12:0) [cytosol]

291. xenobiotic transport
   omega hydroxy tetradecanoate (n-c14:0) [extracellular space] ⇌ omega hydroxy tetradecanoate (n-c14:0) [cytosol]

292. Transport of 5Beta-Cholestane-3Alpha, 7Alpha, 26-Triol, Active Transport
   atp c10h12n5o13p3 [cytosol] + h2o [cytosol] + 3alpha,7alpha,26-trihydroxy-5beta-cholestane [cytosol] → proton [cytosol] + phosphate [cytosol] + adp c10h12n5o10p2 [cytosol] + 5beta-cholestane-3alpha,7alpha,26-triol [extracellular space]
   Genes: Abcb11 or Abcc3 or Abcc2

293. Transport of 1-Gamma-Linolenoyl-Cholesterol, Cholesterol-Ester (18:3, Delta 6, 9, 12)
   1-gamma-linolenoyl-cholesterol, cholesterol-ester (18:3, delta 6, 9, 12) [extracellular space] ⇌ 1-gamma-linolenoyl-cholesterol, cholesterol-ester (18:3, delta 6, 9, 12) [cytosol]

294. Transport of 1-Timnodnoyl-Cholesterol, Cholesterol-Ester (20:5, Delta 5, 8, 11, 14, 17)
   1-timnodnoyl-cholesterol, cholesterol-ester (20:5, delta 5,8,11,14,17) [extracellular space] ⇌ 1-timnodnoyl-cholesterol, cholesterol-ester (20:5, delta 5,8,11,14,17) [cytosol]

295. Transport of Cholesteryl Docosahexanoate, Cholesterol-Ester (22:6, Delta 4, 7, 10, 13, 16, 19)
   cholesteryl docosahexanoate, cholesterol-ester (22:6, delta 4,7,10,13,16,19) [extracellular space] ⇌ cholesteryl docosahexanoate, cholesterol-ester (22:6, delta 4,7,10,13,16,19) [cytosol]

296. cholesterol ester transporter
   cholesterol ester [extracellular space] ⇌ cholesterol ester [cytosol]

297. ApoA1 vesicular transport
   apoa1 [cytosol] ⇌ apoa1 [extracellular space]

298. ATP-binding Cassette (ABC) TCDB:3.A.1.208.9
   h2o [endoplasmic reticulum] + atp c10h12n5o13p3 [endoplasmic reticulum] + bilirubin beta-diglucuronide [endoplasmic reticulum] → proton [endoplasmic reticulum] + adp c10h12n5o10p2 [endoplasmic reticulum] + phosphate [endoplasmic reticulum] + bilirubin beta-diglucuronide [extracellular space]
   Genes: Abcc3

299. Vesicular transport
   h2o [peroxisome] + atp c10h12n5o13p3 [peroxisome] + taurocholic acid c26h45no7s [peroxisome] → proton [peroxisome] + adp c10h12n5o10p2 [peroxisome] + phosphate [peroxisome] + taurocholic acid c26h45no7s [extracellular space]

300. Vesicular transport
   h2o [peroxisome] + atp c10h12n5o13p3 [peroxisome] + taurochenodeoxycholate [peroxisome] → proton [peroxisome] + adp c10h12n5o10p2 [peroxisome] + phosphate [peroxisome] + taurochenodeoxycholate [extracellular space]

301. Glycoside-Pentoside-Hexuronide (GPH):Cation Symporter TCDB:2.A.28.1.1
   2 sodium [extracellular space] + taurochenodeoxycholate [extracellular space] → 2 sodium [cytosol] + taurochenodeoxycholate [cytosol]
   Genes: Slc10a1

302. Tcdb:2.A.47.1.9 Tcdb:2.A.29.7.2
   sodium [extracellular space] + citrate [extracellular space] → citrate [cytosol] + sodium [cytosol]
   Genes: Slc25a1 or Slc13a5

303. ATP-binding Cassette (ABC) TCDB:3.A.1.211.1
   atp c10h12n5o13p3 [cytosol] + h2o [cytosol] + arachidonic acid [cytosol] → proton [cytosol] + phosphate [cytosol] + adp c10h12n5o10p2 [cytosol] + arachidonic acid [extracellular space]
   Genes: Abca1

304. Arachidonate (N-C18:1) Transport by FATP
   atp c10h12n5o13p3 [cytosol] + coenzyme a [cytosol] + arachidonic acid [extracellular space] → amp c10h12n5o7p [cytosol] + diphosphate [cytosol] + c20:4-coa [cytosol]
   Genes: Slc27a1 or Slc27a4 or Cd36

305. ATP-binding Cassette (ABC) TCDB:3.A.1.211.1
   atp c10h12n5o13p3 [cytosol] + h2o [cytosol] + gm4-pool [cytosol] → proton [cytosol] + phosphate [cytosol] + adp c10h12n5o10p2 [cytosol] + gm4-pool [extracellular space]
   Genes: Abca1

306. ATP-binding Cassette (ABC) TCDB:3.A.1.208.15
   atp c10h12n5o13p3 [cytosol] + h2o [cytosol] + reduced glutathione [cytosol] → proton [cytosol] + phosphate [cytosol] + adp c10h12n5o10p2 [cytosol] + reduced glutathione [extracellular space]
   Genes: Abcc5

307. ATP-binding Cassette (ABC) TCDB:3.A.1.208.15
   atp c10h12n5o13p3 [cytosol] + h2o [cytosol] + glutathionyl-leuc4 [cytosol] → proton [cytosol] + phosphate [cytosol] + adp c10h12n5o10p2 [cytosol] + glutathionyl-leuc4 [extracellular space]
   Genes: Abcc5

308. ATP-binding Cassette (ABC) TCDB:3.A.1.208.15
   atp c10h12n5o13p3 [cytosol] + h2o [cytosol] + s-glutathionyl-2-4-dinitrobenzene [cytosol] → proton [cytosol] + phosphate [cytosol] + adp c10h12n5o10p2 [cytosol] + s-glutathionyl-2-4-dinitrobenzene [extracellular space]
   Genes: Abcc5

309. ATP-binding Cassette (ABC) TCDB:3.A.1.208.15
   atp c10h12n5o13p3 [cytosol] + h2o [cytosol] + s-glutathionyl-ethacrynic-acid [cytosol] → proton [cytosol] + phosphate [cytosol] + adp c10h12n5o10p2 [cytosol] + s-glutathionyl-ethacrynic-acid [extracellular space]
   Genes: Abcc5

310. ATP-binding Cassette (ABC) TCDB:3.A.1.208.7
   atp c10h12n5o13p3 [cytosol] + h2o [cytosol] + urate c5h4n4o3 [cytosol] → proton [cytosol] + phosphate [cytosol] + adp c10h12n5o10p2 [cytosol] + urate c5h4n4o3 [extracellular space]
   Genes: Abcc4

311. Neurotransmitter:Sodium Symporter (Nss) Tcdb:2.A.22.3.3
   taurine c2h7no3s [extracellular space] + sodium [extracellular space] + chloride [extracellular space] → sodium [cytosol] + chloride [cytosol] + taurine c2h7no3s [cytosol]
   Genes: Slc6a6

312. Organic anion transporter 5 Utilized transport
   leukotriene c4 er [extracellular space] ⇌ leukotriene c4 er [cytosol]
   Genes: LOC100758921

313. Formation of Glycerol-3-Phosphate
   glycerol 2-phosphate ⇌ glycerol 3-phosphate  (cytosol)

314. HMR 8023
   peptidyl-l-lysine [cytosol] ⇌ peptidyl-l-lysine [extracellular space]

315. Transport of 7, 10, 13-Hexadecatrienoic Acid into Extracellular Space
   atp c10h12n5o13p3 [cytosol] + h2o [cytosol] + (z,z,z)-7,10,13-hexadecatrienoic acid [cytosol] → proton [cytosol] + phosphate [cytosol] + adp c10h12n5o10p2 [cytosol] + (z,z,z)-7,10,13-hexadecatrienoic acid [extracellular space]

316. Transport of Trans-Delta-2-Heptadecanoic Acid, Extracellular
   atp c10h12n5o13p3 [cytosol] + h2o [cytosol] + trans-delta-2-heptadecanoic acid [cytosol] → proton [cytosol] + phosphate [cytosol] + adp c10h12n5o10p2 [cytosol] + trans-delta-2-heptadecanoic acid [extracellular space]

317. Transport of Trans, Cis, Cis-2, 11, 14-Eicosatrienoic Acid
   atp c10h12n5o13p3 [cytosol] + h2o [cytosol] + trans,cis,cis-2,11,14-eicosatrienoic acid [cytosol] → proton [cytosol] + phosphate [cytosol] + adp c10h12n5o10p2 [cytosol] + trans,cis,cis-2,11,14-eicosatrienoic acid [extracellular space]

318. Ganglioside Ga1 (Asialo Gm1) Endocytosis
   gibberellin a1(1-) [extracellular space] → gibberellin a1(1-) [lysosome]

319. 12-Dehydrocholic acid ABC bile acid transporter
   atp c10h12n5o13p3 [cytosol] + h2o [cytosol] + 12-dehydrocholic acid; 12-oxodeoxycholic acid; 12oxo-3alpha,7alpha-dihydroxy-5beta-cholan-24-oic acid [cytosol] → proton [cytosol] + phosphate [cytosol] + adp c10h12n5o10p2 [cytosol] + 12-dehydrocholic acid; 12-oxodeoxycholic acid; 12oxo-3alpha,7alpha-dihydroxy-5beta-cholan-24-oic acid [extracellular space]
   Genes: Abcc3 or Abcb11 or Abcc2 or Abcc4

320. 12-Dehydrocholic acid transport via sodium cotransport
   12-dehydrocholic acid; 12-oxodeoxycholic acid; 12oxo-3alpha,7alpha-dihydroxy-5beta-cholan-24-oic acid [extracellular space] + 2 sodium [extracellular space] → 12-dehydrocholic acid; 12-oxodeoxycholic acid; 12oxo-3alpha,7alpha-dihydroxy-5beta-cholan-24-oic acid [cytosol] + 2 sodium [cytosol]
   Genes: Slc10a1 or Slc10a2

321. 3-Dehydrochenodeoxycholic acid ABC bile acid transporter
   atp c10h12n5o13p3 [cytosol] + h2o [cytosol] + 3-dehydrochenodeoxychollyc acid; 7oxo-3alpha-hydroxy-5beta-cholan-24-oic acid [cytosol] → proton [cytosol] + phosphate [cytosol] + adp c10h12n5o10p2 [cytosol] + 3-dehydrochenodeoxychollyc acid; 7oxo-3alpha-hydroxy-5beta-cholan-24-oic acid [extracellular space]
   Genes: Abcc3 or Abcb11 or Abcc2 or Abcc4

322. 3-Dehydrochenodeoxycholic acid transport via sodium cotransport
   2 sodium [extracellular space] + 3-dehydrochenodeoxychollyc acid; 7oxo-3alpha-hydroxy-5beta-cholan-24-oic acid [extracellular space] → 2 sodium [cytosol] + 3-dehydrochenodeoxychollyc acid; 7oxo-3alpha-hydroxy-5beta-cholan-24-oic acid [cytosol]
   Genes: Slc10a1 or Slc10a2

323. 3-Dehydrocholic acid  ABC bile acid transporter
   atp c10h12n5o13p3 [cytosol] + h2o [cytosol] + 3-dehydrocholic acid; 3oxo-7alpha,12alpha-dihydroxy-5beta-cholan-24-oic acid [cytosol] → proton [cytosol] + phosphate [cytosol] + adp c10h12n5o10p2 [cytosol] + 3-dehydrocholic acid; 3oxo-7alpha,12alpha-dihydroxy-5beta-cholan-24-oic acid [extracellular space]
   Genes: Abcc3 or Abcb11 or Abcc2 or Abcc4

324. 3-Dehydrocholic acid  transport via sodium cotransport
   2 sodium [extracellular space] + 3-dehydrocholic acid; 3oxo-7alpha,12alpha-dihydroxy-5beta-cholan-24-oic acid [extracellular space] → 2 sodium [cytosol] + 3-dehydrocholic acid; 3oxo-7alpha,12alpha-dihydroxy-5beta-cholan-24-oic acid [cytosol]
   Genes: Slc10a1 or Slc10a2

325. 5-formyltetrahydrofolate transport via anion exchange
   5-formyltetrahydrofolate [extracellular space] + hydroxide ion ho [cytosol] ⇌ 5-formyltetrahydrofolate [cytosol] + hydroxide ion ho [extracellular space]
   Genes: Slc19a1

326. 5-methyltetrahydrofolate transport via anion exchange
   hydroxide ion ho [cytosol] + 5-methyltetrahydrofolate [extracellular space] ⇌ 5-methyltetrahydrofolate [cytosol] + hydroxide ion ho [extracellular space]
   Genes: Slc19a1

327. folate transport via anion exchange
   hydroxide ion ho [cytosol] + folate [extracellular space] ⇌ hydroxide ion ho [extracellular space] + folate [cytosol]
   Genes: Slc19a1

328. Folate Transport by ABCa11
   atp c10h12n5o13p3 [cytosol] + h2o [cytosol] + folate [cytosol] → proton [cytosol] + phosphate [cytosol] + adp c10h12n5o10p2 [cytosol] + folate [extracellular space]
   Genes: Abcc1 or Abcc2 or Abcb4 or Abcc4 or Abcc5 or Abcg2

329. tetrahydrofolate transport via anion exchange
   hydroxide ion ho [cytosol] + 5,6,7,8-tetrahydrofolate [extracellular space] ⇌ 5,6,7,8-tetrahydrofolate [cytosol] + hydroxide ion ho [extracellular space]
   Genes: Slc19a1

330. Thiamine monophosphate transport in via anion antiport
   hydroxide ion ho [cytosol] + thiamin monophosphate [extracellular space] ⇌ hydroxide ion ho [extracellular space] + thiamin monophosphate [cytosol]
   Genes: Slc19a2 or LOC100757463 or Slc19a1

Subsystem: TRANSPORT, EXTRACELLULAR